One subsystem of tarmodcandida (hongzhonglu/AlphaGEM), a genome-scale metabolic model of Saccharomyces cerevisiae S288C: 8 reactions and 3 genes.

- H+ + L-arabinose + NADPH → L-arabinitol + NADP(+) in the cytosol. arabinose reductase (EC 1.1.1.-, 1.1.1.21), encoded by A0A1D8PNK3.
- L-arabinitol + NAD → H+ + NADH + L-xylulose in the cytosol. L-arabinitol:NAD+ 4-oxidoreductase (L-xylulose-forming) (EC 1.1.1.12), no gene assigned. added after the Biolog update (PR #149); rhea:16381;D-arabinose_C Source | MetaNetX ID curated (PR #220)
- H+ + NADPH + L-xylulose ⇌ NADP(+) + xylitol in the cytosol. Xylitol:NADP+ 4-oxidoreductase (L-xylulose-forming) (EC 1.1.1.10), no gene assigned. added after the Biolog update (PR #149); rhea:17025;D-arabinose_C Source
- NAD + xylitol → D-xylulose + H+ + NADH in the cytosol. xylitol dehydrogenase (D-xyulose-forming) (EC 1.1.1.9), encoded by A0A1D8PUB4.
- ATP + D-xylulose → ADP + D-xylulose 5-phosphate + H+ in the cytosol. xylulokinase (EC 2.7.1.17), encoded by A0A1D8PMB3.
- D-xylose + H+ + NADPH → NADP(+) + xylitol in the cytosol. xylose reductase (EC 1.1.1.-, 1.1.1.21), encoded by A0A1D8PNK3.
- NAD + L-iditol ⇌ H+ + L-sorbose + NADH in the cytosol. D-Iditol:NAD+ 2-oxidoreductase (EC 1.1.1.14), encoded by A0A1D8PUB4. added after new annotation (PR #142)
- NAD + D-arabinitol → D-xylulose + H+ + NADH in the cytosol. D-arabinitol:NAT 4-oxidoreductase (EC 1.1.1.11), no gene assigned. added after the Biolog update (PR #149); rhea:17921;D-arabinose_C Source

Genes: A0A1D8PNK3, A0A1D8PUB4, A0A1D8PMB3

Subsystem: Pentose and glucuronate interconversions